Glycerophospholipid metabolism in Helicobacter pylori GAM103Bi (part 2 of 2)
Subsystem of AGORA2 Helicobacter pylori GAM103Bi, a genome-scale metabolic model of Helicobacter pylori GAM103Bi, version 2.01. It holds 148 reactions and 32 genes.
Reactions are grouped by the subsystem they have in other AGORA2 strains.

75. anteisopentadecanoyl-CDPdiacylglycerolsn-glycerol-3-phosphate 3-phosphatidyltransferase (PGSAAI15), EC 2.7.8.5
   CDP-1,2-dianteisopentadecanoylglycerol (12-methyl-tetradecanoyl, anteiso-C15) + Glycerol 3-phosphate => CMP + H+ + Phosphatidylglycerophosphate (12-methyl-tetradecanoyl, anteiso-C15)  (cytoplasm)
   Genes: HMPREF1393_RS0101740 or WP_000866199.1

76. anteisopentadecanoyl-Phosphatidylglycerophosphate phosphohydrolase (PGPPAI15), EC 3.1.3.27
   H2O + Phosphatidylglycerophosphate (12-methyl-tetradecanoyl, anteiso-C15) => Phosphatidylglycerol (12-methyl-tetradecanoyl, anteiso-C15) + phosphate  (cytoplasm)
   Genes: HMPREF1393_RS06255 or WP_002206820.1

77. anteisopentadecanoyl-CDPdiacylglycerol-serine O-phosphatidyltransferase (PSSAAI15), EC 2.7.8.8
   CDP-1,2-dianteisopentadecanoylglycerol (12-methyl-tetradecanoyl, anteiso-C15) + L-serine => CMP + H+ + Phosphatidylserine (12-methyl-tetradecanoyl, anteiso-C15)  (cytoplasm)
   Genes: HMPREF1393_RS03020 or WP_001122223.1

78. anteisopentadecanoyl-phosphatidylserine decarboxylase (PSDAI15), EC 4.1.1.65
   H+ + Phosphatidylserine (12-methyl-tetradecanoyl, anteiso-C15) => CO2 + Phosphatidylethanolamine (12-methyl-tetradecanoyl, anteiso-C15)  (cytoplasm)
   Genes: WP_001926674.1

79. anteisopentadecanoyl-glycerol-3-phosphate O-acyltransferase (G3PATAI15), EC 2.3.1.15
   fa4coa,Anteiso-C15:0 CoA Anteisopentadecanoyl-CoA + Glycerol 3-phosphate + H+ => 1-anteisopentadecanoyl-sn-glycerol 3-phosphate (12-methyl-tetradecanoyl, anteiso-C15) + CoA  (cytoplasm)
   Genes: WP_025448286.1 or (HMPREF1393_RS04890 and HMPREF1393_RS10120)

80. anteisoheptadecanoyl-1-acylglycerol-3-phosphate O-acyltransferase (ACOAAGPATAI17), EC 2.3.1.51
   1-anteisoheptadecanoyl-sn-glycerol 3-phosphate (14-methyl-hexadecanoyl, anteiso-C17) + fa12coa,Anteiso-C17:0 CoA Anteisoheptadecanoyl-CoA => CoA + 1,2-dianteisoheptadecanoyl-sn-glycerol 3-phosphate (14-methyl-hexadecanoyl, anteiso-C17)  (cytoplasm)
   Genes: HMPREF1393_RS08600

81. anteisoheptadecanoyl-phosphatidate cytidylyltransferase (DASYNAI17), EC 2.7.7.41
   CTP + H+ + 1,2-dianteisoheptadecanoyl-sn-glycerol 3-phosphate (14-methyl-hexadecanoyl, anteiso-C17) => CDP-1,2-dianteisoheptadecanoylglycerol (14-methyl-hexadecanoyl, anteiso-C17) + Diphosphate  (cytoplasm)
   Genes: WP_000656951.1 or HMPREF1393_RS10195

82. anteisoheptadecanoyl-CDPdiacylglycerolsn-glycerol-3-phosphate 3-phosphatidyltransferase (PGSAAI17), EC 2.7.8.5
   CDP-1,2-dianteisoheptadecanoylglycerol (14-methyl-hexadecanoyl, anteiso-C17) + Glycerol 3-phosphate => CMP + H+ + Phosphatidylglycerophosphate (14-methyl-hexadecanoyl, anteiso-C17)  (cytoplasm)
   Genes: HMPREF1393_RS0101740 or WP_000866199.1

83. anteisoheptadecanoyl-Phosphatidylglycerophosphate phosphohydrolase (PGPPAI17), EC 3.1.3.27
   H2O + Phosphatidylglycerophosphate (14-methyl-hexadecanoyl, anteiso-C17) => Phosphatidylglycerol (14-methyl-hexadecanoyl, anteiso-C17) + phosphate  (cytoplasm)
   Genes: HMPREF1393_RS06255 or WP_002206820.1

84. anteisoheptadecanoyl-CDPdiacylglycerol-serine O-phosphatidyltransferase (PSSAAI17), EC 2.7.8.8
   CDP-1,2-dianteisoheptadecanoylglycerol (14-methyl-hexadecanoyl, anteiso-C17) + L-serine => CMP + H+ + Phosphatidylserine (14-methyl-hexadecanoyl, anteiso-C17)  (cytoplasm)
   Genes: HMPREF1393_RS03020 or WP_001122223.1

85. anteisoheptadecanoyl-phosphatidylserine decarboxylase (PSDAI17), EC 4.1.1.65
   H+ + Phosphatidylserine (14-methyl-hexadecanoyl, anteiso-C17) => CO2 + Phosphatidylethanolamine (14-methyl-hexadecanoyl, anteiso-C17)  (cytoplasm)
   Genes: WP_001926674.1

86. anteisoheptadecanoyl-glycerol-3-phosphate O-acyltransferase (G3PATAI17), EC 2.3.1.15
   fa12coa,Anteiso-C17:0 CoA Anteisoheptadecanoyl-CoA + Glycerol 3-phosphate => 1-anteisoheptadecanoyl-sn-glycerol 3-phosphate (14-methyl-hexadecanoyl, anteiso-C17) + CoA  (cytoplasm)
   Genes: WP_025448286.1 or (HMPREF1393_RS04890 and HMPREF1393_RS10120)

87. N-Acyl-L-amino-acid amidohydrolase (ALAAH)
   N-Acyl-L-amino acid + H2O <=> R total + H+ + L-2-Amino acid  (cytoplasm)
   Genes: WP_001926988.1

88. 6-carboxyhexanoate-CoA ligase (CHCOAL), EC 6.2.1.14
   ATP + CoA + Pimelate => AMP + Pimeloyl-CoA + Diphosphate  (cytoplasm)

89. Choline dehydrogenase (NADP) (CHOLDH)
   Choline + NADP+ <=> betaine aldehyde + H+ + NADPH  (cytoplasm)
   Genes: HMPREF1393_RS07925 or HMPREF1393_RS07880 or WP_025452284.1

90. diacylglycerol kinase (n-C12:0) (DAGK120), EC 2.7.1.107
   1,2-Diacyl-sn-glycerol (didodecanoyl, n-C12:0) + ATP => ADP + H+ + 1,2-didodecanoyl-sn-glycerol 3-phosphate  (cytoplasm)
   Genes: HMPREF1393_RS04295 or WP_001279230.1

91. CDP-diacylglycerol synthetase (n-C12:0) (DASYN120), EC 2.7.7.41
   CTP + H+ + 1,2-didodecanoyl-sn-glycerol 3-phosphate => CDP-1,2-didodecanoylglycerol + Diphosphate  (cytoplasm)
   Genes: HMPREF1393_RS10195 or WP_000656951.1

92. CDP-Diacylglycerol pyrophostatase (n-C12:0) (CDAPPA120), EC 3.6.1.26
   CDP-1,2-didodecanoylglycerol + H2O => CMP + 2 H+ + 1,2-didodecanoyl-sn-glycerol 3-phosphate  (cytoplasm)
   Genes: HMPREF1393_RS06610

93. Phosphatidylglycerol synthase (n-C12:0) (PGSA120), EC 2.7.8.5
   CDP-1,2-didodecanoylglycerol + Glycerol 3-phosphate => CMP + H+ + Phosphatidylglycerophosphate (didodecanoyl, n-C12:0)  (cytoplasm)
   Genes: WP_000866199.1 or HMPREF1393_RS0101740

94. phosphatidylglycerol phosphate phosphatase (n-C14:0) (PGPP120), EC 3.1.3.27
   H2O + Phosphatidylglycerophosphate (didodecanoyl, n-C12:0) => Phosphatidylglycerol (didodecanoyl, n-C12:0) + phosphate  (cytoplasm)
   Genes: WP_002206820.1 or HMPREF1393_RS06255

95. Phosphatidylserine syntase (n-C12:0) (PSSA120), EC 2.7.8.8
   CDP-1,2-didodecanoylglycerol + L-serine => CMP + H+ + phosphatidylserine (didodecanoyl, n-C12:0)  (cytoplasm)
   Genes: WP_001122223.1 or HMPREF1393_RS03020

96. Phosphatidylserine decarboxylase (n-C12:0) (PSD120), EC 4.1.1.65
   H+ + phosphatidylserine (didodecanoyl, n-C12:0) => CO2 + phosphatidylethanolamine (didodecanoyl, n-C12:0)  (cytoplasm)
   Genes: WP_001926674.1

97. diacylglycerol kinase (n-C14:0) (DAGK140), EC 2.7.1.107
   1,2-Diacyl-sn-glycerol (ditetradecanoyl, n-C14:0) + ATP => ADP + H+ + 1,2-ditetradecanoyl-sn-glycerol 3-phosphate  (cytoplasm)
   Genes: WP_001279230.1 or HMPREF1393_RS04295

98. diacylglycerol kinase (n-C14:1) (DAGK141), EC 2.7.1.107
   1,2-Diacyl-sn-glycerol (ditetradec-7-enoyl, n-C14:1) + ATP => ADP + H+ + 1,2-ditetradec-7-enoyl-sn-glycerol 3-phosphate  (cytoplasm)
   Genes: WP_001279230.1 or HMPREF1393_RS04295

99. CDP-diacylglycerol synthetase (n-C14:1) (DASYN141), EC 2.7.7.41
   CTP + H+ + 1,2-ditetradec-7-enoyl-sn-glycerol 3-phosphate => CDP-1,2-ditetradec-7-enoylglycerol + Diphosphate  (cytoplasm)
   Genes: HMPREF1393_RS10195 or WP_000656951.1

100. CDP-Diacylglycerol pyrophostatase (n-C14:1) (CDAPPA141), EC 3.6.1.26
   CDP-1,2-ditetradec-7-enoylglycerol + H2O => CMP + 2 H+ + 1,2-ditetradec-7-enoyl-sn-glycerol 3-phosphate  (cytoplasm)
   Genes: HMPREF1393_RS06610

101. Phosphatidylglycerol synthase (n-C14:1) (PGSA141), EC 2.7.8.5
   CDP-1,2-ditetradec-7-enoylglycerol + Glycerol 3-phosphate => CMP + H+ + Phosphatidylglycerophosphate (ditetradec-7-enoyl, n-C14:1)  (cytoplasm)
   Genes: HMPREF1393_RS0101740 or WP_000866199.1

102. phosphatidylglycerol phosphate phosphatase (n-C14:1) (PGPP141), EC 3.1.3.27
   H2O + Phosphatidylglycerophosphate (ditetradec-7-enoyl, n-C14:1) => Phosphatidylglycerol (ditetradec-7-enoyl, n-C14:1) + phosphate  (cytoplasm)
   Genes: HMPREF1393_RS06255 or WP_002206820.1

103. Phosphatidylserine syntase (n-C14:1) (PSSA141), EC 2.7.8.8
   CDP-1,2-ditetradec-7-enoylglycerol + L-serine => CMP + H+ + phosphatidylserine (ditetradec-7-enoyl, n-C14:1)  (cytoplasm)
   Genes: WP_001122223.1 or HMPREF1393_RS03020

104. Phosphatidylserine decarboxylase (n-C14:1) (PSD141), EC 4.1.1.65
   H+ + phosphatidylserine (ditetradec-7-enoyl, n-C14:1) => CO2 + phosphatidylethanolamine (ditetradec-7-enoyl, n-C14:1)  (cytoplasm)
   Genes: WP_001926674.1

105. diacylglycerol kinase (n-C16:0) (DAGK160), EC 2.7.1.107
   1,2-Diacyl-sn-glycerol (dihexadecanoyl, n-C16:0) + ATP => ADP + H+ + 1,2-dihexadecanoyl-sn-glycerol 3-phosphate  (cytoplasm)
   Genes: HMPREF1393_RS04295 or WP_001279230.1

106. diacylglycerol kinase (n-C16:1) (DAGK161), EC 2.7.1.107
   1,2-Diacyl-sn-glycerol (dihexadec-9-enoyl, n-C16:1) + ATP => ADP + H+ + 1,2-dihexadec-9-enoyl-sn-glycerol 3-phosphate  (cytoplasm)
   Genes: HMPREF1393_RS04295 or WP_001279230.1

107. CDP-diacylglycerol synthetase (n-C16:1) (DASYN161), EC 2.7.7.41
   CTP + H+ + 1,2-dihexadec-9-enoyl-sn-glycerol 3-phosphate => CDP-1,2-dihexadec-9-enoylglycerol + Diphosphate  (cytoplasm)
   Genes: HMPREF1393_RS10195 or WP_000656951.1

108. CDP-Diacylglycerol pyrophostatase (n-C16:1) (CDAPPA161), EC 3.6.1.26
   CDP-1,2-dihexadec-9-enoylglycerol + H2O => CMP + 2 H+ + 1,2-dihexadec-9-enoyl-sn-glycerol 3-phosphate  (cytoplasm)
   Genes: HMPREF1393_RS06610

109. Phosphatidylglycerol synthase (n-C16:1) (PGSA161), EC 2.7.8.5
   CDP-1,2-dihexadec-9-enoylglycerol + Glycerol 3-phosphate => CMP + H+ + Phosphatidylglycerophosphate (dihexadec-9-enoyl, n-C16:1)  (cytoplasm)
   Genes: WP_000866199.1 or HMPREF1393_RS0101740

110. phosphatidylglycerol phosphate phosphatase (n-C16:1) (PGPP161), EC 3.1.3.27
   H2O + Phosphatidylglycerophosphate (dihexadec-9-enoyl, n-C16:1) => Phosphatidylglycerol (dihexadec-9-enoyl, n-C16:1) + phosphate  (cytoplasm)
   Genes: HMPREF1393_RS06255 or WP_002206820.1

111. Phosphatidylserine syntase (n-C16:1) (PSSA161), EC 2.7.8.8
   CDP-1,2-dihexadec-9-enoylglycerol + L-serine => CMP + H+ + phosphatidylserine (dihexadec-9-enoyl, n-C16:1)  (cytoplasm)
   Genes: HMPREF1393_RS03020 or WP_001122223.1

112. Phosphatidylserine decarboxylase (n-C16:1) (PSD161), EC 4.1.1.65
   H+ + phosphatidylserine (dihexadec-9-enoyl, n-C16:1) => CO2 + phosphatidylethanolamine (dihexadec-9enoyl, n-C16:1)  (cytoplasm)
   Genes: WP_001926674.1

113. diacylglycerol kinase (n-C18:0) (DAGK180), EC 2.7.1.107
   1,2-Diacyl-sn-glycerol (dioctadecanoyl, n-C18:0) + ATP => ADP + H+ + 1,2-dioctadecanoyl-sn-glycerol 3-phosphate  (cytoplasm)
   Genes: HMPREF1393_RS04295 or WP_001279230.1

114. diacylglycerol kinase (n-C18:1) (DAGK181), EC 2.7.1.107
   1,2-Diacyl-sn-glycerol (dioctadec-11-enoyl, n-C18:1) + ATP => ADP + H+ + 1,2-dioctadec-11-enoyl-sn-glycerol 3-phosphate  (cytoplasm)
   Genes: WP_001279230.1 or HMPREF1393_RS04295

115. CDP-diacylglycerol synthetase (n-C18:1) (DASYN181), EC 2.7.7.41
   CTP + H+ + 1,2-dioctadec-11-enoyl-sn-glycerol 3-phosphate => CDP-1,2-dioctadec-11-enoylglycerol + Diphosphate  (cytoplasm)
   Genes: WP_000656951.1 or HMPREF1393_RS10195

116. CDP-Diacylglycerol pyrophostatase (n-C18:1) (CDAPPA181), EC 3.6.1.26
   CDP-1,2-dioctadec-11-enoylglycerol + H2O => CMP + 2 H+ + 1,2-dioctadec-11-enoyl-sn-glycerol 3-phosphate  (cytoplasm)
   Genes: HMPREF1393_RS06610

117. Phosphatidylglycerol synthase (n-C18:1) (PGSA181), EC 2.7.8.5
   CDP-1,2-dioctadec-11-enoylglycerol + Glycerol 3-phosphate => CMP + H+ + Phosphatidylglycerophosphate (dioctadec-11-enoyl, n-C18:1)  (cytoplasm)
   Genes: HMPREF1393_RS0101740 or WP_000866199.1

118. phosphatidylglycerol phosphate phosphatase (n-C18:1) (PGPP181), EC 3.1.3.27
   H2O + Phosphatidylglycerophosphate (dioctadec-11-enoyl, n-C18:1) => Phosphatidylglycerol (dioctadec-11-enoyl, n-C18:1) + phosphate  (cytoplasm)
   Genes: WP_002206820.1 or HMPREF1393_RS06255

119. Phosphatidylserine syntase (n-C18:1) (PSSA181), EC 2.7.8.8
   CDP-1,2-dioctadec-11-enoylglycerol + L-serine => CMP + H+ + phosphatidylserine (dioctadec-11-enoyl, n-C18:1)  (cytoplasm)
   Genes: HMPREF1393_RS03020 or WP_001122223.1

120. Phosphatidylserine decarboxylase (n-C18:1) (PSD181), EC 4.1.1.65
   H+ + phosphatidylserine (dioctadec-11-enoyl, n-C18:1) => CO2 + phosphatidylethanolamine (dioctadec-11-enoyl, n-C18:1)  (cytoplasm)
   Genes: WP_001926674.1

121. Ethanolamine-Phosphate Cytidylyltransferase (EPCTX), EC 2.7.7.14
   (2-Aminoethyl)phosphonate + CTP + H+ => CMP-2-aminoethylphosphonate + Diphosphate  (cytoplasm)
   Genes: HMPREF1393_RS05485

122. glycerol-3-phosphate acyltransferase (C12:0) (G3PAT120), EC 2.3.1.15
   Dodecanoyl-ACP (n-C12:0ACP) + Glycerol 3-phosphate => 1-acyl-sn-glycerol 3-phosphate(2-) + acyl carrier protein  (cytoplasm)
   Genes: WP_025448286.1 or (HMPREF1393_RS10120 and HMPREF1393_RS04890)

123. 1-tetradecanoyl-sn-glycerol 3-phosphate O-acyltransferase (n-C12:0) (AGPAT120), EC 2.3.1.51
   1-acyl-sn-glycerol 3-phosphate(2-) + Dodecanoyl-ACP (n-C12:0ACP) => acyl carrier protein + 1,2-didodecanoyl-sn-glycerol 3-phosphate  (cytoplasm)
   Genes: HMPREF1393_RS08600

124. glycerol-3-phosphate acyltransferase (C14:0) (G3PAT140), EC 2.3.1.15
   Glycerol 3-phosphate + Myristoyl-ACP (n-C14:0ACP) => 1-tetradecanoyl-sn-glycerol 3-phosphate + acyl carrier protein  (cytoplasm)
   Genes: WP_025448286.1 or (HMPREF1393_RS10120 and HMPREF1393_RS04890)

125. 1-tetradecanoyl-sn-glycerol 3-phosphate O-acyltransferase (n-C14:0) (AGPAT140), EC 2.3.1.51
   1-tetradecanoyl-sn-glycerol 3-phosphate + Myristoyl-ACP (n-C14:0ACP) => acyl carrier protein + 1,2-ditetradecanoyl-sn-glycerol 3-phosphate  (cytoplasm)
   Genes: HMPREF1393_RS08600

126. glycerol-3-phosphate acyltransferase (C14:1) (G3PAT141), EC 2.3.1.15
   Glycerol 3-phosphate + cis-tetradec-7-enoyl-[acyl-carrier protein] (n-C14:1) => 1-tetradec-7-enoyl-sn-glycerol 3-phosphate + acyl carrier protein  (cytoplasm)
   Genes: WP_025448286.1 or (HMPREF1393_RS04890 and HMPREF1393_RS10120)

127. 1-tetradec-7-enoyl-sn-glycerol 3-phosphate O-acyltransferase (n-C14:1) (AGPAT141), EC 2.3.1.51
   1-tetradec-7-enoyl-sn-glycerol 3-phosphate + cis-tetradec-7-enoyl-[acyl-carrier protein] (n-C14:1) => acyl carrier protein + 1,2-ditetradec-7-enoyl-sn-glycerol 3-phosphate  (cytoplasm)
   Genes: HMPREF1393_RS08600

128. glycerol-3-phosphate acyltransferase (C16:0) (G3PAT160), EC 2.3.1.15
   Glycerol 3-phosphate + Palmitoyl-ACP (n-C16:0ACP) => 1-hexadecanoyl-sn-glycerol 3-phosphate + acyl carrier protein  (cytoplasm)
   Genes: WP_025448286.1 or (HMPREF1393_RS04890 and HMPREF1393_RS10120)

129. 1-hexadecanoyl-sn-glycerol 3-phosphate O-acyltransferase (n-C16:0) (AGPAT160), EC 2.3.1.51
   1-hexadecanoyl-sn-glycerol 3-phosphate + Palmitoyl-ACP (n-C16:0ACP) => acyl carrier protein + 1,2-dihexadecanoyl-sn-glycerol 3-phosphate  (cytoplasm)
   Genes: HMPREF1393_RS08600

130. glycerol-3-phosphate acyltransferase (C16:1) (G3PAT161), EC 2.3.1.15
   Glycerol 3-phosphate + cis-hexadec-9-enoyl-[acyl-carrier protein] (n-C16:1) => 1-hexadec-9-enoyl-sn-glycerol 3-phosphate + acyl carrier protein  (cytoplasm)
   Genes: WP_025448286.1 or (HMPREF1393_RS04890 and HMPREF1393_RS10120)

131. 1-hexadec-7-enoyl-sn-glycerol 3-phosphate O-acyltransferase (n-C16:1) (AGPAT161), EC 2.3.1.51
   1-hexadec-9-enoyl-sn-glycerol 3-phosphate + cis-hexadec-9-enoyl-[acyl-carrier protein] (n-C16:1) => acyl carrier protein + 1,2-dihexadec-9-enoyl-sn-glycerol 3-phosphate  (cytoplasm)
   Genes: HMPREF1393_RS08600

132. glycerol-3-phosphate acyltransferase (C18:0) (G3PAT180), EC 2.3.1.15
   Glycerol 3-phosphate + Octadecanoyl-ACP (n-C18:0ACP) => 1-octadecanoyl-sn-glycerol 3-phosphate + acyl carrier protein  (cytoplasm)
   Genes: WP_025448286.1 or (HMPREF1393_RS04890 and HMPREF1393_RS10120)

133. 1-octadecanoyl-sn-glycerol 3-phosphate O-acyltransferase (n-C18:0) (AGPAT180), EC 2.3.1.51
   1-octadecanoyl-sn-glycerol 3-phosphate + Octadecanoyl-ACP (n-C18:0ACP) => acyl carrier protein + 1,2-dioctadecanoyl-sn-glycerol 3-phosphate  (cytoplasm)
   Genes: HMPREF1393_RS08600

134. glycerol-3-phosphate acyltransferase (C18:1) (G3PAT181), EC 2.3.1.15
   Glycerol 3-phosphate + cis-octadec-11-enoyl-[acyl-carrier protein] (n-C18:1) => 1-octadec-11-enoyl-sn-glycerol 3-phosphate + acyl carrier protein  (cytoplasm)
   Genes: WP_025448286.1 or (HMPREF1393_RS10120 and HMPREF1393_RS04890)

135. 1-octadec-7-enoyl-sn-glycerol 3-phosphate O-acyltransferase (n-C18:1) (AGPAT181), EC 2.3.1.51
   1-octadec-11-enoyl-sn-glycerol 3-phosphate + cis-octadec-11-enoyl-[acyl-carrier protein] (n-C18:1) => acyl carrier protein + 1,2-dioctadec-11-enoyl-sn-glycerol 3-phosphate  (cytoplasm)
   Genes: HMPREF1393_RS08600

136. Glycerol-3-Phosphate Dehydrogenase (NAD) (G3PD1), EC 1.1.1.94
   Glycerol 3-phosphate + NAD+ <=> Dihydroxyacetone phosphate + H+ + NADH  (cytoplasm)
   Genes: HMPREF1393_RS07440 or HMPREF1393_RS07440

137. glycerol-3-phosphate dehydrogenase (NADP) (G3PD2), EC 1.1.1.94
   Glycerol 3-phosphate + NADP+ => Dihydroxyacetone phosphate + H+ + NADPH  (cytoplasm)
   Genes: HMPREF1393_RS07440 or HMPREF1393_RS07440

138. Phosphatidylcholine:Sterol O-Acyltransferase (HMR_0634), EC 2.3.1.43
   cholesterol + Phosphatidylcholine => lysophosphatidylcholine + cholesterol ester  (cytoplasm)
   Genes: HMPREF1393_RS05310

139. Lysolecithin 2,3-acylmutase (LPCHOL23AM)
   2-Acyl-Sn-Glycero-3-Phosphocholine <=> lysophosphatidylcholine  (cytoplasm)
   Genes: HMPREF1393_RS09500 or HMPREF1393_RS05790 or WP_001926855.1

140. anteisoheptadecanoyl-Diacylglycerol kinase (IAHDGK), EC 2.7.1.107
   1,2-Dianteisoheptadecanoyl-sn-glycerol + ATP => ADP + H+ + 1,2-dianteisoheptadecanoyl-sn-glycerol 3-phosphate (14-methyl-hexadecanoyl, anteiso-C17)  (cytoplasm)
   Genes: WP_001279230.1 or HMPREF1393_RS04295

141. anteisopentadecanoyl-Diacylglycerol kinase (IAPDGK), EC 2.7.1.107
   1,2-Dianteisopentadecanoyl-sn-glycerol + ATP => ADP + H+ + 1,2-dianteisopentadecanoyl-sn-glycerol 3-phosphate (12-methyl-tetradecanoyl, anteiso-C15)  (cytoplasm)
   Genes: HMPREF1393_RS04295 or WP_001279230.1

142. isoheptadecanoyl-Diacylglycerol kinase (IHDGK), EC 2.7.1.107
   1,2-Diisoheptadecanoyl-sn-glycerol + ATP => ADP + H+ + 1,2-diisoheptadecanoyl-sn-glycerol 3-phosphate (15-methyl-hexadecanoyl, iso-C17)  (cytoplasm)
   Genes: HMPREF1393_RS04295 or WP_001279230.1

143. isohexadecanoyl-Diacylglycerol kinase (IHXDGK), EC 2.7.1.107
   1,2-Diisohexadecanoyl-sn-glycerol + ATP => ADP + H+ + 1,2-diisohexadecanoyl-sn-glycerol 3-phosphate (14-methyl-pentadecanoyl, iso-C16)  (cytoplasm)
   Genes: WP_001279230.1 or HMPREF1393_RS04295

144. isopentadecanoyl-Diacylglycerol kinase (IPDGK), EC 2.7.1.107
   1,2-Diisopentadecanoyl-sn-glycerol + ATP => ADP + H+ + 1,2-diisopentadecanoyl-sn-glycerol 3-phosphate (13-methyl-tetradecanoyl, iso-C15)  (cytoplasm)
   Genes: HMPREF1393_RS04295 or WP_001279230.1

145. isotetradecanoyl-Diacylglycerol kinase (ITDGK), EC 2.7.1.107
   1,2-Diisotetradecanoyl-sn-glycerol + ATP => ADP + H+ + 1,2-diisotetradecanoyl-sn-glycerol 3-phosphate (12-methyl-tridecanoyl, iso-C14)  (cytoplasm)
   Genes: WP_001279230.1 or HMPREF1393_RS04295

146. CTP:N-methylethanolamine-phosphate cytidylyltransferase (MEAPCT)
   N-methylethanolaminium phosphate(1-) + CTP + H+ <=> CDP-N-methylethanolamine + Diphosphate  (cytoplasm)
   Genes: HMPREF1393_RS02760

147. Phosphoethanolamine Cytidyltransferase (PETHCT), EC 2.7.7.14
   CTP + O-phosphonatoethanaminium(1-) + H+ => CDP-ethanolamine(1-) + Diphosphate  (cytoplasm)
   Genes: HMPREF1393_RS05485

148. Alkyl Acylglycerol Phosphoethanolamine Transferase (AGLPET)
   1-alkyl 2-acylglycerol + CDP-ethanolamine(1-) + H+ => 1-alkyl 2-acylglycerol 3-phosphoethanolamine + CMP + H2O  (cytoplasm)
   Genes: HMPREF1393_RS02605 or WP_001925687.1